One subsystem of Path2Models BMID000000140284, a genome-scale metabolic model of Brevundimonas subvibrioides (strain ATCC 15264 / DSM 4735 / LMG 14903 / NBRC 16000 / CB 81): 5 reactions and 11 genes.
The model assigns no subsystems; reactions are grouped by the KEGG pathway of their KEGG reaction, so a group may be only a fragment of its pathway. Arrows are two-way because the pipeline did not curate directions.

reaction | equation | compartment | EC | gene rule | PMID
dienelactone hydrolase | H2O + 3-Chloro-2-methyldienelactone <=> H(+) + 3-chloro-2-methyl-maleylacetate | intracellular | 3.1.1.45 | Bresu_0208 or Bresu_2586 | -
dienelactone hydrolase | H2O + 2-chloro-5-methyl-dienelactone <=> H(+) + 2-chloro-5-methyl-maleylacetate | intracellular | 3.1.1.-, 3.1.1.45 | Bresu_0208 or Bresu_2586 | -
Toluene,NADPH:oxogen oxidoreductase (3-hydroxylating) | H2O + 3-phenylphenol + NADP(+) <=> H(+) + dioxygen + NADPH + toluene | intracellular | 1.14.13.- | Bresu_0860 | -
toluene,NADH:oxygen oxidoreductase (1,2-hydroxylating) | H(+) + NADH(2-) + dioxygen + toluene <=> toluene-cis-1,2-dihydrodiol + NAD(+) | intracellular | 1.14.12.11 | Bresu_1559 | -
R05599 | H2O + (E)-2-benzylidenesuccinyl-CoA(5-) <=> 2-carboxymethyl-3-hydroxyphenylpropionyl-CoA | intracellular | 4.2.1.- | MetaCyc_GHJJ_1598_MONOMER or MetaCyc_GHJJ_1786_MONOMER or MetaCyc_GHJJ_1901_MONOMER or MetaCyc_GHJJ_2052_MONOMER or MetaCyc_GHJJ_2460_MONOMER or MetaCyc_GHJJ_2692_MONOMER or MetaCyc_GHJJ_3393_MONOMER | -

Subsystem: Toluene degradation